AGORA 1.03 Campylobacter hominis ATCC BAA-381: Pyruvate metabolism
Organism: Campylobacter hominis ATCC BAA-381
7 reactions and 8 genes.

1. Acetyl-CoA:carbon-dioxide ligase (ADP-forming) (ACCOACL)
   Acetyl-CoA + Carboxybiotin-carboxyl-carrier protein => Holocarboxylase (biotin covalent bound to Lys residue of apoC) + Malonyl-CoA  (cytosol)
   Genes: 6666666.58932.peg.538 and 6666666.58932.peg.231

2. acetate kinase (ACKr), EC 2.7.2.1, 2.7.2.15
   acetate + ATP <=> Acetyl phosphate + ADP  (cytosol)
   Genes: 6666666.58932.peg.1155

3. phosphotransacetylase (PTAr), EC 2.3.1.8
   Acetyl-CoA + phosphate <=> Acetyl phosphate + CoA  (cytosol)
   Genes: 6666666.58932.peg.1156

4. Hydroxyacylglutathione Hydrolase (GLYOX), EC 3.1.2.6
   H2O + (R)-S-lactoylglutathionate(1-) => Reduced glutathione + H+ + (R)-lactate  (cytosol)
   Genes: 6666666.58932.peg.1020

5. Lactaldehyde Dehydrogenase (LCADi), EC 1.2.1.22
   H2O + (S)-lactaldehyde + NAD+ => 2 H+ + (S)-lactate + NADH  (cytosol)
   Genes: 6666666.58932.peg.1723

6. Malic Enzyme (NADP) (ME2), EC 1.1.1.40
   (S)-malate(2-) + NADP+ => CO2 + NADPH + pyruvate  (cytosol)
   Genes: 6666666.58932.peg.113

7. Pyruvate-flavodoxin oxidoreductase (EC 1.2.7.-) (POR4)
   Acetyl-CoA + CO2 + Reduced ferredoxin <=> CoA + Oxidized ferredoxin + H+ + pyruvate  (cytosol)
   Genes: 6666666.58932.peg.1574